Alternate Carbon Metabolism in Staphylococcus succinus 14BME20
Subsystem of EMBL GEMs Staphylococcus succinus 14BME20, a genome-scale metabolic model of Staphylococcus succinus 14BME20. It holds 69 reactions and 61 genes.
The model file names no subsystems; reactions are grouped by the subsystem or pathway that their identifiers have in BiGG, VMH, KEGG or MetaCyc, so a group may be only a fragment of its pathway.

- 5-Dehydro-D-gluconate + H+ + NADPH <-> D-Gluconate + NADP+ in the cytosol. 5-dehydro-D-gluconate reductase (EC 1.1.1.69), encoded by WP_073504998.1 or WP_073505646.1.
- ATP + D-Gluconate -> 6-Phospho-D-gluconate + ADP + H+ in the cytosol. Gluconokinase (EC 2.7.1.12), encoded by WP_073505573.1.
- Arbutin 6-phosphate + H2O -> D-Glucose 6-phosphate + Hydroquinone in the cytosol. Arbutin 6-phosphate glucohydrolase (EC 3.2.1.86), encoded by WP_073505630.1.
- D-Glucose 1-phosphate <-> D-Glucose 6-phosphate in the cytosol. Phosphoglucomutase (EC 5.4.2.5), encoded by WP_073505774.1.
- N-acetylmuramate 6-phosphate + H2O -> N-Acetyl-D-glucosamine 6-phosphate + D-Lactate in the cytosol. N-acetylmuramate 6-phosphate hydrolase (EC 4.2.1.126), encoded by WP_073505705.1.
- N-Acetyl-D-glucosamine 6-phosphate + H2O -> Acetate + D-Glucosamine 6-phosphate in the cytosol. N-acetylglucosamine-6-phosphate deacetylase (EC 3.5.1.25), encoded by WP_073504891.1.
- D-Glucosamine 6-phosphate + H2O -> D-Fructose 6-phosphate + Ammonium in the cytosol. Glucosamine-6-phosphate deaminase (EC 3.5.99.6), encoded by WP_073504982.1.
- D-Fructose 6-phosphate + H2O -> D-Fructose + Phosphate in the cytosol. D-fructose 6-phosphate phosphatase, encoded by WP_073505553.1.
- ATP + D-Fructose -> ADP + D-Fructose 6-phosphate + H+ in the cytosol. Hexokinase (D-fructose:ATP) (EC 2.7.1.4), encoded by WP_073504068.1.
- D-Mannose 6-phosphate <-> D-Fructose 6-phosphate in the cytosol. Mannose-6-phosphate isomerase (EC 5.3.1.8), encoded by WP_073504009.1 or WP_073505453.1.
- D-Glucose <-> D-Fructose in the cytosol. Xylose isomerase (EC 5.3.1.5), encoded by xylA.
- N-Acetyl-D-mannosamine 6-phosphate <-> N-Acetyl-D-glucosamine 6-phosphate in the cytosol. N-acetylmannosamine 6-phosphate epimerase (EC 5.1.3.9), encoded by WP_073505548.1.
- N-Acetylneuraminate -> N-Acetyl-D-mannosamine + Pyruvate in the cytosol. N-Acetylneuraminate lyase (EC 4.1.3.3), encoded by WP_073505550.1.
- N-Acetyl-D-mannosamine + ATP -> N-Acetyl-D-mannosamine 6-phosphate + ADP + H+ in the cytosol. N-acetyl-D-mannosamine kinase (EC 2.7.1.60), encoded by hprK or WP_073505454.1.
- Adenosine + H2O -> Adenine + D-Ribose in the cytosol. Adenosine hydrolase (EC 3.2.2.8), encoded by WP_073504720.1.
- ATP + D-Ribose -> ADP + H+ + Alpha-D-Ribose 5-phosphate in the cytosol. Ribokinase (EC 2.7.1.15), encoded by WP_073504012.1 or WP_073505355.1.
- Alpha-D-Ribose 1-phosphate <-> Alpha-D-Ribose 5-phosphate in the cytosol. Phosphopentomutase (EC 5.4.2, 5.4.2.2, 5.4.2.7), encoded by WP_073504015.1.
- H2O + Alpha-D-Ribose 5-phosphate -> Phosphate + D-Ribose in the cytosol. Ribose 5-phosphate phosphatase, encoded by WP_073505553.1.
- Methanol + NAD+ <-> Formaldehyde + H+ + NADH in the cytosol. Alcohol dehydrogenase (methanol) (EC 1.1.1.244), encoded by WP_073504551.1.
- H2O + NADP+ + Propanal -> 2 H+ + NADPH + Propionate (n-C3:0) in the cytosol. Aldehyde dehydrogenase (propanal, NADP), encoded by WP_073505383.1.
- ATP + CoA + Propionate (n-C3:0) -> ADP + Phosphate + Propanoyl-CoA in the cytosol. Acetate-CoA ligase (ADP-forming) (EC 6.2.1.13), no gene assigned.
- 2-Oxobutanoate + CoA + Ferredoxin (oxidized form 4:2) <-> CO2 + H+ + Propanoyl-CoA + Ferredoxin (reduced form 4:2) in the cytosol. Pyruvate synthase, no gene assigned.
- 4-Methyl-2-oxopentanoate + CoA + Ferredoxin (oxidized form 4:2) <-> CO2 + H+ + Isovaleryl-CoA + Ferredoxin (reduced form 4:2) in the cytosol. 4-methyl-2-oxopentaoate dehydrogenase (ferredoxin), no gene assigned.
- (S)-3-Methyl-2-oxopentanoate + CoA + Ferredoxin (oxidized form 4:2) <-> CO2 + H+ + 2-Methylbutanoyl-CoA + Ferredoxin (reduced form 4:2) in the cytosol. 3-methyl-2-oxopentanoate dehydrogenase (ferredoxin), no gene assigned.
- Allantoate + 2 H+ + 2 H2O -> CO2 + 2 Ammonium + (-)-Ureidoglycolate in the cytosol. Allantoate amidohydrolase (EC 3.5.3.9), encoded by WP_073505075.1 or WP_073505077.1.
- D Arabinose <-> D-Ribulose in the cytosol. L-fucose isomerase (EC 5.3.1.3), encoded by WP_073504574.1.
- L-Arabinose <-> L-Ribulose in the cytosol. L-arabinose isomerase (EC 5.3.1.4), encoded by WP_073505398.1.
- ATP + L-Ribulose -> ADP + H+ + L-Ribulose 5-phosphate in the cytosol. L-ribulokinase (L-ribulose) (EC 2.7.1.16), encoded by WP_073504997.1 or WP_073505396.1.
- L-Ribulose 5-phosphate <-> D-Xylulose 5-phosphate in the cytosol. L-ribulose-phosphate 4-epimerase (EC 5.1.3.4), encoded by WP_073505397.1.
- H2O + 6pgg c -> D-Glucose 6-phosphate + D-Glucose in the cytosol. 6-phospho-beta-glucosidase, encoded by WP_073505630.1.
- Cytidine + H2O -> Cytosine + D-Ribose in the cytosol. Cytidine hydrolase (EC 3.2.2.8), encoded by WP_073504720.1 or WP_073505434.1 or WP_073505487.1.
- ATP + Deoxyribose -> 2-Deoxy-D-ribose 5-phosphate + ADP + H+ in the cytosol. Deoxyribokinase (EC 2.7.1.15), encoded by WP_073504012.1 or WP_073505355.1.
- 2-Deoxy-D-ribose 5-phosphate -> Acetaldehyde + Glyceraldehyde 3-phosphate in the cytosol. Deoxyribose-phosphate aldolase (EC 4.1.2.4), encoded by deoC.
- Acetaldehyde + H2O + NAD+ -> Acetate + 2 H+ + NADH in the cytosol. Aldehyde dehydrogenase (acetaldehyde, NAD) (EC 1.2.1.5), encoded by WP_073505383.1.
- Acetaldehyde + H2O + NADP+ -> Acetate + 2 H+ + NADPH in the cytosol. Aldehyde dehydrogenase (acetaldehyde, NADP) (EC 1.2.1.5), encoded by WP_073505383.1.
- 2-Deoxy-D-ribose 1-phosphate <-> 2-Deoxy-D-ribose 5-phosphate in the cytosol. Phosphopentomutase 2 (deoxyribose) (EC 5.4.2.7), encoded by WP_073504015.1.
- H2O + Sucrose 6-phosphate -> D-Fructose + D-Glucose 6-phosphate in the cytosol. Beta-fructofuranosidase (EC 3.2.1.26), encoded by WP_073504067.1 or WP_073505187.1.
- ATP + D-Fructose 1-phosphate -> ADP + D-Fructose 1,6-bisphosphate + H+ in the cytosol. Fructose-1-phosphate kinase (EC 2.7.1.56), encoded by WP_073504893.1.
- H2O + Melibiose -> D-Galactose + D-Glucose in the cytosol. A-galactosidase (melibiose) (EC 3.2.1.22), encoded by WP_073505114.1.
- ATP + D-Galactose <-> ADP + Alpha-D-Galactose 1-phosphate + H+ in the cytosol. Galactokinase (EC 2.7.1.6), encoded by WP_073505726.1.
- D-Glucuronate <-> D-Fructuronate in the cytosol. Glucuronate isomerase (D-glucuronate) (EC 5.3.1.12), encoded by WP_073505000.1.
- D-Mannonate + NAD+ <-> D-Fructuronate + H+ + NADH in the cytosol. Mannonate oxidoreductase (EC 1.1.1.57), no gene assigned.
- D-Galacturonate <-> D-Tagaturonate in the cytosol. Glucuronate isomerase (D-galacturonate) (EC 5.3.1.12), encoded by WP_073505000.1.
- (3S)-3-Hydroxyadipyl-CoA + NAD+ <-> H+ + NADH + 3-Oxoadipyl-CoA in the cytosol. 3-hydroxyadipyl-CoA dehydrogenase (NAD+) (EC 1.1.1.35), no gene assigned.
- H+ + Hydroxypyruvate + NADH -> (R)-Glycerate + NAD+ in the cytosol. Hydroxypyruvate reductase (NADH) (EC 1.1.1.81), encoded by WP_073504795.1 or WP_073505714.1.
- 2-Hydroxy-3-oxopropanoate + H+ + NADH <-> (R)-Glycerate + NAD+ in the cytosol. Tartronate semialdehyde reductase (EC 1.1.1.60), encoded by WP_073505821.1.
- H+ + Hydroxypyruvate + NADPH -> (R)-Glycerate + NADP+ in the cytosol. Hydroxypyruvate reductase (NADPH) (EC 1.1.1.81), encoded by WP_073504795.1.
- Myo-Inositol + NADP+ <-> H+ + NADPH + 2-Inosose in the cytosol. Ketoinositol reductase, encoded by WP_073504965.1.
- H2O + Lactose -> D-Galactose + D-Glucose in the cytosol. B-galactosidase (EC 3.2.1.23), encoded by WP_073505567.1.
- H2O + L-Lactaldehyde + NAD+ -> 2 H+ + L-Lactate + NADH in the cytosol. Lactaldehyde dehydrogenase (EC 1.2.1.22), encoded by WP_073505289.1 or WP_073505383.1.
- H+ + L-Lactaldehyde + NADH <-> (S)-Propane-1,2-diol + NAD+ in the cytosol. Lacaldehyde reductase (S-propane-1,2-diol forming) (EC 1.1.1.77), no gene assigned.
- D-Mannonate -> 2-Dehydro-3-deoxy-D-gluconate + H2O in the cytosol. D-mannonate hydrolyase (EC 4.2.1.8), encoded by WP_073504999.1.
- 2-Dehydro-3-deoxy-D-gluconate + ATP -> 2-Dehydro-3-deoxy-D-gluconate 6-phosphate + ADP + H+ in the cytosol. 2-dehydro-3-deoxygluconokinase (EC 2.7.1.45), encoded by WP_073505819.1.
- 2-Phosphoglycolate + H2O -> Glycolate + Phosphate in the cytosol. Phosphoglycolate phosphatase (EC 3.1.3.18), encoded by WP_073504952.1 or WP_073504990.1 or WP_073505544.1 or WP_073505698.1.
- Glycolate + Ubiquinone-8 -> Glyoxylate + Ubiquinol-8 in the cytosol. Glycolate oxidase, no gene assigned.
- D-Mannose 1-phosphate <-> D-Mannose 6-phosphate in the cytosol. Phosphomannomutase (EC 5.4.2.8), encoded by WP_073504501.1.
- H2O + D-Mannose 6-phosphate -> D-Mannose + Phosphate in the cytosol. Mannose 6-phosphate phosphatase, encoded by WP_073504796.1 or WP_073505553.1.
- ATP + D-Mannose -> ADP + H+ + D-Mannose 6-phosphate in the cytosol. Hexokinase (D-mannose:ATP) (EC 2.7.1.7), no gene assigned.
- H2O + Sucrose -> D-Fructose + D-Glucose in the cytosol. Sucrose hydrolyzing enzyme (EC 3.2.1.48), encoded by WP_073504067.1 or WP_073505187.1.
- H2O + Alpha,alpha'-Trehalose 6-phosphate -> D-Glucose 6-phosphate + D-Glucose in the cytosol. Trehalose-6-phosphate hydrolase (EC 3.2.1.93), encoded by WP_073505053.1.
- UDPglucose <-> UDPgalactose in the cytosol. UDPglucose 4-epimerase (EC 5.1.3.2), encoded by PYW31_RS11175 or WP_073505727.1.
- H2O + Uridine -> D-Ribose + Uracil in the cytosol. Uridine hydrolase (EC 3.2.2.3), encoded by WP_073504720.1 or WP_073505434.1 or WP_073505487.1.
- D-Xylose <-> D-Xylulose in the cytosol. Xylose isomerase (EC 5.3.1.5), encoded by xylA.
- ATP + D-Xylulose -> ADP + H+ + D-Xylulose 5-phosphate in the cytosol. Xylulokinase (EC 2.7.1.17), encoded by WP_073505344.1.
- Dihydroxyacetone phosphate + H2O -> Dihydroxyacetone + Phosphate in the cytosol. Alkaline phosphatase (EC 3.1.3.2), encoded by WP_073505702.1.
- Glycerol 3-phosphate + NADP+ <-> Dihydroxyacetone phosphate + H+ + NADPH in the cytosol. Glycerol-3-phosphate dehydrogenase (NADP) (EC 1.1.1.94), encoded by WP_073504429.1.
- Glycerol 3-phosphate + H2O -> Glycerol + Phosphate in the cytosol. Glycerol-3-phosphatase (EC 3.1.3.21), encoded by WP_073505553.1.
- Glycerol + NAD+ -> Dihydroxyacetone + H+ + NADH in the cytosol. Glycerol dehydrogenase (EC 1.1.1.6), encoded by WP_073505210.1.
- ATP + Glycerol -> ADP + Glycerol 3-phosphate + H+ in the cytosol. Glycerol kinase (EC 2.7.1.30), encoded by WP_073504569.1.

Genes: WP_073504998.1, WP_073505646.1, WP_073505630.1, WP_073505705.1, WP_073505550.1, WP_073504720.1, WP_073504891.1, WP_073504551.1, WP_073505383.1, WP_073505702.1, WP_073505075.1, WP_073505077.1, WP_073505548.1, hprK, WP_073505454.1, WP_073504574.1, WP_073505398.1, WP_073505434.1, WP_073505487.1, WP_073505819.1, WP_073504012.1, WP_073505355.1, deoC, WP_073505553.1, WP_073504067.1, WP_073505187.1, WP_073504893.1, WP_073504429.1, WP_073504982.1, WP_073505726.1, WP_073505114.1, WP_073505210.1, WP_073504569.1, WP_073505573.1, WP_073505000.1, WP_073504068.1, WP_073504795.1, WP_073505714.1, WP_073504965.1, WP_073505567.1, WP_073505289.1, WP_073504009.1, WP_073505453.1, WP_073504796.1, WP_073504999.1, WP_073504952.1, WP_073504990.1, WP_073505544.1, WP_073505698.1, WP_073505774.1, WP_073504501.1, WP_073504015.1, WP_073504997.1, WP_073505396.1, WP_073505397.1, WP_073505053.1, WP_073505821.1, PYW31_RS11175, WP_073505727.1, xylA, WP_073505344.1